One subsystem of SRR9205791.asm1 (Gibbons-Lab/2021_microbiome_course_data), a genome-scale metabolic model of an organism or community that the file does not name: 6 reactions and 9 genes.
The model file names no subsystems; reactions are grouped by the subsystem or pathway that their identifiers have in BiGG, VMH, KEGG or MetaCyc, so a group may be only a fragment of its pathway.

1. CHOLD3
   Choline + NADP+ => Betaine aldehyde + H+ + NADPH  (cytosol)
   Genes: k141_115_28

2. Glycine-cleavage complex, EC 1.4.4.2
   Glycine + H+ + Lipoylprotein S2X => S Aminomethyldihydrolipoylprotein CH6NS2X + CO2  (cytosol)
   Genes: k141_10_51 or (k141_103_6 and k141_10_51) or (k141_10_51 and k141_41_4 and k141_68_25)

3. 2-Oxobutanoate dehydrogenase, cytosolic
   2-Oxobutanoate + CoA + NAD+ => CO2 + NADH + Propanoyl-CoA  (cytosol)
   Genes: (k141_25_29 and k141_26_178) or (k141_25_29 and k141_68_25)

4. SERDA
   L-Serine => 2-aminoprop-2-enoate + H2O + H+  (cytosol)
   Genes: k141_20_20

5. APDH
   2-aminoprop-2-enoate + H2O + H+ => Ammonium + Pyruvate  (cytosol)

6. Serine racemase, EC 5.1.1.10, 5.1.1.18
   L-Serine <=> D-Serine  (cytosol)
   Genes: k141_87_40

Genes: k141_115_28, k141_10_51, k141_103_6, k141_41_4, k141_68_25, k141_25_29, k141_26_178, k141_20_20, k141_87_40

Subsystem: Glycine, serine and threonine metabolism